Benzoate Catabolism Pathway (benABCD Operon Activation) (SMP0535164)

Organism: Escherichia coli O157:H7
Category: Metabolite Pathway / Metabolic
Propagated by homology from SMP0290488

Summary:
The benzoate catabolism pathway is a key metabolic pathway that allows bacteria to utilize benzoate as a carbon source and involves the conversion of benzoate into intermediates that can enter the citric acid cycle. The benABCD operon responsible contains 4 genes benA, benB, benC, benD. The operon is activated by the benM gene which encodes for a transcriptional regulator and is outside of this operon. This operon is activated in the presence of benzoate, which binds to the transcriptional regulator, enhancing its ability to bind the promoter and facilitate RNA polymerase recruitment, thus initiating transcription. benA encodes benzoate 1,2-dioxygenase alpha subunit, which is part of the enzyme complex that catalyzes the initial dioxygenation of benzoate to form catechol which enters the catechil ortho-cleavage pathway and eventually feeds the TCA cycle. benB encodes benzoate 1,2-dioxygenase beta subunit, which works in conjunction with BenA to catalyze the same reaction. benC encodes a reductase that reduces NAD to NADH which is required in the BenAB complex for the dioxygenation reaction to form dihydrodiol. benD encodes cis-1,2-dihydroxycyclohexa-3,5-diene-1-carboxylate dehydrogenase, which converts the intermediate product (dihydrodiol) into catechol. Additionally, the operon is influenced by benK and benP which are also outside of the operon and encode for membrane transporters involved in the uptake of benzoate into the cell.